Valine, Leucine, and Isoleucine Metabolism in an organism or community that the file does not name
Subsystem of 136 (SBRG/bigg_models), a genome-scale metabolic model of an organism or community that the file does not name. It holds 16 reactions and 15 genes.

1. Dihydroxy-acid dehydratase (2,3-dihydroxy-3-methylbutanoate) (DHAD1), EC 4.2.1.9
   (R)-2,3-Dihydroxy-3-methylbutanoate → H2O + 3-Methyl-2-oxobutanoate  (cytosol)
   Genes: ECIAI39_3015

2. 2-isopropylmalate synthase (IPPS), EC 2.3.3.13
   H2O + 3-Methyl-2-oxobutanoate + Acetyl-CoA → CoA + H+ + 3-Carboxy-3-hydroxy-4-methylpentanoate  (cytosol)
   Genes: ECIAI39_0079

3. 2-isopropylmalate hydratase (IPPMIb), EC 4.2.1.33
   2-Isopropylmaleate + H2O ⇌ 3-Carboxy-3-hydroxy-4-methylpentanoate  (cytosol)
   Genes: ECIAI39_0076 and ECIAI39_0077

4. Valine transaminase (VALTA), EC 2.6.1.42, 2.6.1.6
   L-Valine + 2-Oxoglutarate ⇌ 3-Methyl-2-oxobutanoate + L-Glutamate  (cytosol)
   Genes: ECIAI39_3016

5. Valine-pyruvate aminotransferase (VPAMTr), EC 2.6.1.66
   L-Alanine + 3-Methyl-2-oxobutanoate ⇌ L-Valine + Pyruvate  (cytosol)
   Genes: ECIAI39_4084

6. 2-aceto-2-hydroxybutanoate synthase (ACHBS), EC 2.2.1.6
   Pyruvate + 2-Oxobutanoate + H+ → (S)-2-Aceto-2-hydroxybutanoate + CO2  (cytosol)
   Genes: (ECIAI39_4272 and ECIAI39_4273) or (ECIAI39_0081 and ECIAI39_0082)

7. Ketol-acid reductoisomerase (2-Acetolactate) (KARA2), EC 1.1.1.86
   (S)-2-Aceto-2-hydroxybutanoate + NADPH + H+ ⇌ (R)-2,3-Dihydroxy-3-methylpentanoate + NADP+  (cytosol)
   Genes: ECIAI39_3012

8. Dihydroxy-acid dehydratase (2,3-dihydroxy-3-methylpentanoate) (DHAD2), EC 4.2.1.9
   (R)-2,3-Dihydroxy-3-methylpentanoate → H2O + (S)-3-Methyl-2-oxopentanoate  (cytosol)
   Genes: ECIAI39_3015

9. Isoleucine transaminase (ILETA), EC 2.6.1.42
   L-Isoleucine + 2-Oxoglutarate ⇌ (S)-3-Methyl-2-oxopentanoate + L-Glutamate  (cytosol)
   Genes: ECIAI39_3016

10. Leucine transaminase (irreversible) (LEUTAi), EC 2.6.1.42, 2.6.1.6, 2.6.1.67
   L-Glutamate + 4-Methyl-2-oxopentanoate → L-Leucine + 2-Oxoglutarate  (cytosol)
   Genes: ECIAI39_3016 or ECIAI39_4474

11. Acetolactate synthase (ACLS), EC 2.2.1.6
   2 Pyruvate + H+ → CO2 + (S)-2-Acetolactate  (cytosol)
   Genes: (ECIAI39_4272 and ECIAI39_4273) or (ECIAI39_0081 and ECIAI39_0082)

12. Ketol-acid reductoisomerase (2,3-dihydroxy-3-methylbutanoate) (KARA1), EC 1.1.1.383, 1.1.1.86
   (R)-2,3-Dihydroxy-3-methylbutanoate + NADP+ ⇌ (S)-2-Acetolactate + NADPH + H+  (cytosol)
   Genes: ECIAI39_3012

13. 3-isopropylmalate dehydrogenase (IPMD), EC 1.1.1.85
   3-Carboxy-2-hydroxy-4-methylpentanoate + NAD+ → 3-Carboxy-4-methyl-2-oxopentanoate + H+ + NADH  (cytosol)
   Genes: ECIAI39_0078

14. 2-Oxo-4-methyl-3-carboxypentanoate decarboxylation (OMCDC), EC 1.1.1.85
   H+ + 3-Carboxy-4-methyl-2-oxopentanoate → CO2 + 4-Methyl-2-oxopentanoate  (cytosol)
   Genes: none (spontaneous)

15. 3-isopropylmalate dehydratase (IPPMIa), EC 4.2.1.33
   3-Carboxy-2-hydroxy-4-methylpentanoate ⇌ H2O + 2-Isopropylmaleate  (cytosol)
   Genes: ECIAI39_0076 and ECIAI39_0077

16. L-threonine deaminase (THRD_L), EC 4.3.1.19
   L-Threonine → 2-Oxobutanoate + Ammonium  (cytosol)
   Genes: ECIAI39_3618 or ECIAI39_3014

Genes: ECIAI39_4272, ECIAI39_4273, ECIAI39_0081, ECIAI39_0082, ECIAI39_3015, ECIAI39_3016, ECIAI39_0078, ECIAI39_0076, ECIAI39_0077, ECIAI39_0079, ECIAI39_3012, ECIAI39_4474, ECIAI39_3618, ECIAI39_3014, ECIAI39_4084